EMBL GEMs Pseudomonas mendocina ymp: Glycerophospholipid metabolism
Organism: Pseudomonas mendocina ymp
132 reactions and 28 genes.
The model file names no subsystems; reactions are grouped by the subsystem or pathway that their identifiers have in BiGG, VMH, KEGG or MetaCyc, so a group may be only a fragment of its pathway.

- 2-Acyl-sn-glycero-3-phosphoethanolamine (n-C14:1) + ATP + Tetradecenoate (n-C14:1) => AMP + Phosphatidylethanolamine (ditetradec-7-enoyl, n-C14:1) + Diphosphate in the cytosol. 2-acyl-glycerophospho-ethanolamine acyltransferase (n-C14:1), encoded by WP_012019262.1.
- Dodecanoyl-ACP (n-C12:0ACP) + H+ + Phosphate => Acyl carrier protein + Dodecanoly-phosphate (n-C12:0) in the cytosol. Acyl-(acyl carrier protein):phosphate acyltransferase (C12:0), encoded by WP_003245177.1 and WP_080518495.1.
- Dodecanoly-phosphate (n-C12:0) + Glycerol 3-phosphate => 1-dodecanoyl-sn-glycerol 3-phosphate + H+ + Phosphate in the cytosol. Acyl-phosphate:glycerol-3-phosphate acyltransferase (C12:0), encoded by WP_004373527.1.
- 1-dodecanoyl-sn-glycerol 3-phosphate + Dodecanoyl-ACP (n-C12:0ACP) => Acyl carrier protein + 1,2-didodecanoyl-sn-glycerol 3-phosphate in the cytosol. 1-tetradecanoyl-sn-glycerol 3-phosphate O-acyltransferase (n-C12:0) (EC 2.3.1.51), encoded by WP_003240996.1 or WP_012017801.1 or WP_012018269.1.
- CTP + H+ + 1,2-didodecanoyl-sn-glycerol 3-phosphate => CDP-1,2-didodecanoylglycerol + Diphosphate in the cytosol. CDP-diacylglycerol synthetase (n-C12:0) (EC 2.7.7.41), encoded by WP_011920365.1 or WP_012019184.1.
- CDP-1,2-didodecanoylglycerol + Glycerol 3-phosphate => CMP + H+ + Phosphatidylglycerophosphate (didodecanoyl, n-C12:0) in the cytosol. Phosphatidylglycerol synthase (n-C12:0) (EC 2.7.8.5), encoded by WP_003240624.1.
- H2O + Phosphatidylglycerophosphate (didodecanoyl, n-C12:0) => Phosphatidylglycerol (didodecanoyl, n-C12:0) + Phosphate in the cytosol. Phosphatidylglycerol phosphate phosphatase (n-C14:0) (EC 3.1.3.27), encoded by WP_003244004.1.
- CDP-1,2-didodecanoylglycerol + L-Serine => CMP + H+ + Phosphatidylserine (didodecanoyl, n-C12:0) in the cytosol. Phosphatidylserine syntase (n-C12:0) (EC 2.7.8.8), encoded by WP_003243166.1.
- H+ + Phosphatidylserine (didodecanoyl, n-C12:0) => CO2 + Phosphatidylethanolamine (didodecanoyl, n-C12:0) in the cytosol. Phosphatidylserine decarboxylase (n-C12:0) (EC 4.1.1.65), encoded by WP_003246535.1.
- H2O + 1,2-didodecanoyl-sn-glycerol 3-phosphate => 1,2-Diacyl-sn-glycerol (didodecanoyl, n-C12:0) + Phosphate in the cytosol. Phosphatidate phosphatase (n-C12:0), no gene assigned.
- 1,2-Diacyl-sn-glycerol (didodecanoyl, n-C12:0) + ATP => ADP + H+ + 1,2-didodecanoyl-sn-glycerol 3-phosphate in the cytosol. Diacylglycerol kinase (n-C12:0), encoded by WP_003245304.1 or WP_012018778.1.
- H+ + Myristoyl-ACP (n-C14:0ACP) + Phosphate => Acyl carrier protein + Tetradecanoyl-phosphate (n-C14:0) in the cytosol. Acyl-(acyl carrier protein):phosphate acyltransferase (C14:0), encoded by WP_003245177.1 and WP_080518495.1.
- Glycerol 3-phosphate + Tetradecanoyl-phosphate (n-C14:0) => 1-tetradecanoyl-sn-glycerol 3-phosphate + H+ + Phosphate in the cytosol. Acyl-phosphate:glycerol-3-phosphate acyltransferase (C14:0), encoded by WP_004373527.1.
- 1-tetradecanoyl-sn-glycerol 3-phosphate + Myristoyl-ACP (n-C14:0ACP) => Acyl carrier protein + 1,2-ditetradecanoyl-sn-glycerol 3-phosphate in the cytosol. 1-tetradecanoyl-sn-glycerol 3-phosphate O-acyltransferase (n-C14:0) (EC 2.3.1.51), encoded by WP_012017801.1 or WP_012018269.1.
- CTP + H+ + 1,2-ditetradecanoyl-sn-glycerol 3-phosphate => CDP-1,2-ditetradecanoylglycerol + Diphosphate in the cytosol. CDP-diacylglycerol synthetase (n-C14:0) (EC 2.7.7.41), encoded by WP_011920365.1.
- CDP-1,2-ditetradecanoylglycerol + Glycerol 3-phosphate => CMP + H+ + Phosphatidylglycerophosphate (ditetradecanoyl, n-C14:0) in the cytosol. Phosphatidylglycerol synthase (n-C14:0), no gene assigned.
- H2O + Phosphatidylglycerophosphate (ditetradecanoyl, n-C14:0) => Phosphatidylglycerol (ditetradecanoyl, n-C14:0) + Phosphate in the cytosol. Phosphatidylglycerol phosphate phosphatase (n-C14:0), no gene assigned.
- H2O + 1,2-ditetradecanoyl-sn-glycerol 3-phosphate => 1,2-Diacyl-sn-glycerol (ditetradecanoyl, n-C14:0) + Phosphate in the cytosol. Phosphatidate phosphatase (n-C14:0), no gene assigned.
- 1,2-Diacyl-sn-glycerol (ditetradecanoyl, n-C14:0) + ATP => ADP + H+ + 1,2-ditetradecanoyl-sn-glycerol 3-phosphate in the cytosol. Diacylglycerol kinase (n-C14:0), encoded by WP_003245304.1 or WP_012018778.1.
- H+ + Phosphate + Cis-tetradec-7-enoyl-[acyl-carrier protein] (n-C14:1) => Acyl carrier protein + Tetradecanoyl-phosphate (n-C14:1) in the cytosol. Acyl-(acyl carrier protein):phosphate acyltransferase (C14:1), encoded by WP_003245177.1 and WP_080518495.1.
- Glycerol 3-phosphate + Tetradecanoyl-phosphate (n-C14:1) => 1-tetradec-7-enoyl-sn-glycerol 3-phosphate + H+ + Phosphate in the cytosol. Acyl-phosphate:glycerol-3-phosphate acyltransferase (C14:1), encoded by WP_004373527.1.
- 1-tetradec-7-enoyl-sn-glycerol 3-phosphate + Cis-tetradec-7-enoyl-[acyl-carrier protein] (n-C14:1) => Acyl carrier protein + 1,2-ditetradec-7-enoyl-sn-glycerol 3-phosphate in the cytosol. 1-tetradec-7-enoyl-sn-glycerol 3-phosphate O-acyltransferase (n-C14:1) (EC 2.3.1.51), encoded by WP_012018269.1.
- CTP + H+ + 1,2-ditetradec-7-enoyl-sn-glycerol 3-phosphate => CDP-1,2-ditetradec-7-enoylglycerol + Diphosphate in the cytosol. CDP-diacylglycerol synthetase (n-C14:1) (EC 2.7.7.41), encoded by WP_011920365.1.
- CDP-1,2-ditetradec-7-enoylglycerol + Glycerol 3-phosphate => CMP + H+ + Phosphatidylglycerophosphate (ditetradec-7-enoyl, n-C14:1) in the cytosol. Phosphatidylglycerol synthase (n-C14:1), no gene assigned.
- H2O + Phosphatidylglycerophosphate (ditetradec-7-enoyl, n-C14:1) => Phosphatidylglycerol (ditetradec-7-enoyl, n-C14:1) + Phosphate in the cytosol. Phosphatidylglycerol phosphate phosphatase (n-C14:1), no gene assigned.
- H2O + 1,2-ditetradec-7-enoyl-sn-glycerol 3-phosphate => 1,2-Diacyl-sn-glycerol (ditetradec-7-enoyl, n-C14:1) + Phosphate in the cytosol. Phosphatidate phosphatase (n-C14:1), no gene assigned.
- 1,2-Diacyl-sn-glycerol (ditetradec-7-enoyl, n-C14:1) + ATP => ADP + H+ + 1,2-ditetradec-7-enoyl-sn-glycerol 3-phosphate in the cytosol. Diacylglycerol kinase (n-C14:1), encoded by WP_003245304.1 or WP_012018778.1.
- H+ + Palmitoyl-ACP (n-C16:0ACP) + Phosphate => Acyl carrier protein + Hexadecanoyl-phosphate (n-C16:0) in the cytosol. Acyl-(acyl carrier protein):phosphate acyltransferase (C16:0), encoded by WP_003245177.1 and WP_080518495.1.
- Glycerol 3-phosphate + Hexadecanoyl-phosphate (n-C16:0) => 1-hexadecanoyl-sn-glycerol 3-phosphate + H+ + Phosphate in the cytosol. Acyl-phosphate:glycerol-3-phosphate acyltransferase (C16:0), encoded by WP_004373527.1.
- 1-hexadecanoyl-sn-glycerol 3-phosphate + Palmitoyl-ACP (n-C16:0ACP) => Acyl carrier protein + 1,2-dihexadecanoyl-sn-glycerol 3-phosphate in the cytosol. 1-hexadecanoyl-sn-glycerol 3-phosphate O-acyltransferase (n-C16:0) (EC 2.3.1.51), encoded by WP_003240996.1 or WP_011920370.1 or WP_012017801.1 or WP_012018269.1.
- CTP + H+ + 1,2-dihexadecanoyl-sn-glycerol 3-phosphate => CDP-1,2-dihexadecanoylglycerol + Diphosphate in the cytosol. CDP-diacylglycerol synthetase (n-C16:0) (EC 2.7.7.41), encoded by WP_011920365.1 or WP_012019184.1.
- CDP-1,2-dihexadecanoylglycerol + Glycerol 3-phosphate => CMP + H+ + Phosphatidylglycerophosphate (dihexadecanoyl, n-C16:0) in the cytosol. Phosphatidylglycerol synthase (n-C16:0) (EC 2.7.8.5), encoded by WP_003240624.1.
- H2O + Phosphatidylglycerophosphate (dihexadecanoyl, n-C16:0) => Phosphatidylglycerol (dihexadecanoyl, n-C16:0) + Phosphate in the cytosol. Phosphatidylglycerol phosphate phosphatase (n-C16:0) (EC 3.1.3.27), encoded by WP_003244004.1.
- CDP-1,2-dihexadecanoylglycerol + L-Serine => CMP + H+ + Phosphatidylserine (dihexadecanoyl, n-C16:0) in the cytosol. Phosphatidylserine syntase (n-C16:0) (EC 2.7.8.8), encoded by WP_003243166.1.
- H+ + Phosphatidylserine (dihexadecanoyl, n-C16:0) => CO2 + Phosphatidylethanolamine (dihexadecanoyl, n-C16:0) in the cytosol. Phosphatidylserine decarboxylase (n-C16:0) (EC 4.1.1.65), encoded by WP_003246535.1.
- H2O + 1,2-dihexadecanoyl-sn-glycerol 3-phosphate => 1,2-Diacyl-sn-glycerol (dihexadecanoyl, n-C16:0) + Phosphate in the cytosol. Phosphatidate phosphatase (n-C16:0) (EC 3.1.3.4), no gene assigned.
- 1,2-Diacyl-sn-glycerol (dihexadecanoyl, n-C16:0) + ATP => ADP + H+ + 1,2-dihexadecanoyl-sn-glycerol 3-phosphate in the cytosol. Diacylglycerol kinase (n-C16:0) (EC 2.7.1.107), encoded by WP_003245304.1 or WP_012018778.1.
- H+ + Cis-hexadec-9-enoyl-[acyl-carrier protein] (n-C16:1) + Phosphate => Acyl carrier protein + Hexadecanoyl-phosphate (n-C16:1) in the cytosol. Acyl-(acyl carrier protein):phosphate acyltransferase (C16:1), encoded by WP_003245177.1 and WP_080518495.1.
- Glycerol 3-phosphate + Hexadecanoyl-phosphate (n-C16:1) => 1-hexadec-9-enoyl-sn-glycerol 3-phosphate + H+ + Phosphate in the cytosol. Acyl-phosphate:glycerol-3-phosphate acyltransferase (C16:1), encoded by WP_004373527.1.
- 1-hexadec-9-enoyl-sn-glycerol 3-phosphate + Cis-hexadec-9-enoyl-[acyl-carrier protein] (n-C16:1) => Acyl carrier protein + 1,2-dihexadec-9-enoyl-sn-glycerol 3-phosphate in the cytosol. 1-hexadec-7-enoyl-sn-glycerol 3-phosphate O-acyltransferase (n-C16:1) (EC 2.3.1.51), encoded by WP_003240996.1 or WP_012017801.1 or WP_012018269.1.
- CTP + H+ + 1,2-dihexadec-9-enoyl-sn-glycerol 3-phosphate => CDP-1,2-dihexadec-9-enoylglycerol + Diphosphate in the cytosol. CDP-diacylglycerol synthetase (n-C16:1) (EC 2.7.7.41), encoded by WP_011920365.1 or WP_012019184.1.
- CDP-1,2-dihexadec-9-enoylglycerol + Glycerol 3-phosphate => CMP + H+ + Phosphatidylglycerophosphate (dihexadec-9-enoyl, n-C16:1) in the cytosol. Phosphatidylglycerol synthase (n-C16:1) (EC 2.7.8.5), encoded by WP_003240624.1.
- H2O + Phosphatidylglycerophosphate (dihexadec-9-enoyl, n-C16:1) => Phosphatidylglycerol (dihexadec-9-enoyl, n-C16:1) + Phosphate in the cytosol. Phosphatidylglycerol phosphate phosphatase (n-C16:1) (EC 3.1.3.27), encoded by WP_003244004.1.
- CDP-1,2-dihexadec-9-enoylglycerol + L-Serine => CMP + H+ + Phosphatidylserine (dihexadec-9-enoyl, n-C16:1) in the cytosol. Phosphatidylserine syntase (n-C16:1) (EC 2.7.8.8), encoded by WP_003243166.1.
- H+ + Phosphatidylserine (dihexadec-9-enoyl, n-C16:1) => CO2 + Phosphatidylethanolamine (dihexadec-9enoyl, n-C16:1) in the cytosol. Phosphatidylserine decarboxylase (n-C16:1) (EC 4.1.1.65), encoded by WP_003246535.1.
- H+ + Octadecanoyl-ACP (n-C18:0ACP) + Phosphate => Acyl carrier protein + Octadecanoyl-phosphate (n-C18:0) in the cytosol. Acyl-(acyl carrier protein):phosphate acyltransferase (C18:0), encoded by WP_003245177.1 and WP_080518495.1.
- Glycerol 3-phosphate + Octadecanoyl-phosphate (n-C18:0) => 1-octadecanoyl-sn-glycerol 3-phosphate + H+ + Phosphate in the cytosol. Acyl-phosphate:glycerol-3-phosphate acyltransferase (C18:0), encoded by WP_004373527.1.
- 1-octadecanoyl-sn-glycerol 3-phosphate + Octadecanoyl-ACP (n-C18:0ACP) => Acyl carrier protein + 1,2-dioctadecanoyl-sn-glycerol 3-phosphate in the cytosol. 1-octadecanoyl-sn-glycerol 3-phosphate O-acyltransferase (n-C18:0) (EC 2.3.1.51), encoded by WP_003240996.1 or WP_012017801.1 or WP_012018269.1.
- CTP + H+ + 1,2-dioctadecanoyl-sn-glycerol 3-phosphate => CDP-1,2-dioctadecanoylglycerol + Diphosphate in the cytosol. CDP-diacylglycerol synthetase (n-C18:0) (EC 2.7.7.41), encoded by WP_011920365.1 or WP_012019184.1.
- CDP-1,2-dioctadecanoylglycerol + Glycerol 3-phosphate => CMP + H+ + Phosphatidylglycerophosphate (dioctadecanoyl, n-C18:0) in the cytosol. Phosphatidylglycerol synthase (n-C18:0) (EC 2.7.8.5), encoded by WP_003240624.1.
- H2O + Phosphatidylglycerophosphate (dioctadecanoyl, n-C18:0) => Phosphatidylglycerol (dioctadecanoyl, n-C18:0) + Phosphate in the cytosol. Phosphatidylglycerol phosphate phosphatase (n-C18:0) (EC 3.1.3.27), encoded by WP_003244004.1.
- CDP-1,2-dioctadecanoylglycerol + L-Serine => CMP + H+ + Phosphatidylserine (dioctadecanoyl, n-C18:0) in the cytosol. Phosphatidylserine syntase (n-C18:0) (EC 2.7.8.8), encoded by WP_003243166.1.
- H+ + Phosphatidylserine (dioctadecanoyl, n-C18:0) => CO2 + Phosphatidylethanolamine (dioctadecanoyl, n-C18:0) in the cytosol. Phosphatidylserine decarboxylase (n-C18:0) (EC 4.1.1.65), encoded by WP_003246535.1.
- H2O + 1,2-dioctadecanoyl-sn-glycerol 3-phosphate => 1,2-Diacyl-sn-glycerol (dioctadecanoyl, n-C18:0) + Phosphate in the cytosol. Phosphatidate phosphatase (n-C18:0), no gene assigned.
- 1,2-Diacyl-sn-glycerol (dioctadecanoyl, n-C18:0) + ATP => ADP + H+ + 1,2-dioctadecanoyl-sn-glycerol 3-phosphate in the cytosol. Diacylglycerol kinase (n-C18:0), encoded by WP_003245304.1 or WP_012018778.1.
- H+ + Cis-octadec-11-enoyl-[acyl-carrier protein] (n-C18:1) + Phosphate => Acyl carrier protein + Octadecanoyl-phosphate (n-C18:1) in the cytosol. Acyl-(acyl carrier protein):phosphate acyltransferase (C18:1), encoded by WP_003245177.1 and WP_080518495.1.
- Glycerol 3-phosphate + Octadecanoyl-phosphate (n-C18:1) => 1-octadec-11-enoyl-sn-glycerol 3-phosphate + H+ + Phosphate in the cytosol. Acyl-phosphate:glycerol-3-phosphate acyltransferase (C18:1), encoded by WP_004373527.1.
- 1-octadec-11-enoyl-sn-glycerol 3-phosphate + Cis-octadec-11-enoyl-[acyl-carrier protein] (n-C18:1) => Acyl carrier protein + 1,2-dioctadec-11-enoyl-sn-glycerol 3-phosphate in the cytosol. 1-octadec-7-enoyl-sn-glycerol 3-phosphate O-acyltransferase (n-C18:1) (EC 2.3.1.51), encoded by WP_003240996.1 or WP_012017801.1 or WP_012018269.1.
- CTP + H+ + 1,2-dioctadec-11-enoyl-sn-glycerol 3-phosphate => CDP-1,2-dioctadec-11-enoylglycerol + Diphosphate in the cytosol. CDP-diacylglycerol synthetase (n-C18:1) (EC 2.7.7.41), encoded by WP_011920365.1 or WP_012019184.1.
- CDP-1,2-dioctadec-11-enoylglycerol + Glycerol 3-phosphate => CMP + H+ + Phosphatidylglycerophosphate (dioctadec-11-enoyl, n-C18:1) in the cytosol. Phosphatidylglycerol synthase (n-C18:1) (EC 2.7.8.5), encoded by WP_003240624.1.
- H2O + Phosphatidylglycerophosphate (dioctadec-11-enoyl, n-C18:1) => Phosphatidylglycerol (dioctadec-11-enoyl, n-C18:1) + Phosphate in the cytosol. Phosphatidylglycerol phosphate phosphatase (n-C18:1) (EC 3.1.3.27), encoded by WP_003244004.1.
- CDP-1,2-dioctadec-11-enoylglycerol + L-Serine => CMP + H+ + Phosphatidylserine (dioctadec-11-enoyl, n-C18:1) in the cytosol. Phosphatidylserine syntase (n-C18:1) (EC 2.7.8.8), encoded by WP_003243166.1.
- H+ + Phosphatidylserine (dioctadec-11-enoyl, n-C18:1) => CO2 + Phosphatidylethanolamine (dioctadec-11-enoyl, n-C18:1) in the cytosol. Phosphatidylserine decarboxylase (n-C18:1) (EC 4.1.1.65), encoded by WP_003246535.1.
- H2O + 1,2-dioctadec-11-enoyl-sn-glycerol 3-phosphate => 1,2-Diacyl-sn-glycerol (dioctadec-11-enoyl, n-C18:1) + Phosphate in the cytosol. Phosphatidate phosphatase (n-C18:1), no gene assigned.
- 1,2-Diacyl-sn-glycerol (dioctadec-11-enoyl, n-C18:1) + ATP => ADP + H+ + 1,2-dioctadec-11-enoyl-sn-glycerol 3-phosphate in the cytosol. Diacylglycerol kinase (n-C18:1), encoded by WP_003245304.1 or WP_012018778.1.
- Sn-Glycero-3-phosphocholine + H2O => Choline + Glycerol 3-phosphate + H+ in the periplasm. Glycerophosphodiester phosphodiesterase (Glycerophosphocholine) (EC 3.1.4.46), encoded by WP_012020010.1.
- Glycerophosphoserine + H2O => Glycerol 3-phosphate + H+ + L-Serine in the periplasm. Glycerophosphodiester phosphodiesterase (Glycerophosphoserine) (EC 3.1.4.46), encoded by WP_012020010.1.
- Glycerophosphoglycerol + H2O => Glycerol + Glycerol 3-phosphate + H+ in the cytosol. Glycerophosphodiester phosphodiesterase (Glycerophosphoglycerol) (EC 3.1.4.46), encoded by WP_011920857.1 or WP_012018142.1 or WP_012020010.1.
- Dodecanoyl-ACP (n-C12:0ACP) + Glycerol 3-phosphate => 1-dodecanoyl-sn-glycerol 3-phosphate + Acyl carrier protein in the cytosol. Glycerol-3-phosphate acyltransferase (C12:0) (EC 2.3.1.15), encoded by WP_012019215.1.
- Glycerol 3-phosphate + Palmitoyl-ACP (n-C16:0ACP) => 1-hexadecanoyl-sn-glycerol 3-phosphate + Acyl carrier protein in the cytosol. Glycerol-3-phosphate acyltransferase (C16:0) (EC 2.3.1.15), encoded by WP_012019215.1.
- Glycerol 3-phosphate + Cis-hexadec-9-enoyl-[acyl-carrier protein] (n-C16:1) => 1-hexadec-9-enoyl-sn-glycerol 3-phosphate + Acyl carrier protein in the cytosol. Glycerol-3-phosphate acyltransferase (C16:1) (EC 2.3.1.15), encoded by WP_012019215.1.
- Glycerol 3-phosphate + Octadecanoyl-ACP (n-C18:0ACP) => 1-octadecanoyl-sn-glycerol 3-phosphate + Acyl carrier protein in the cytosol. Glycerol-3-phosphate acyltransferase (C18:0) (EC 2.3.1.15), encoded by WP_012019215.1.
- Glycerol 3-phosphate + Cis-octadec-11-enoyl-[acyl-carrier protein] (n-C18:1) => 1-octadec-11-enoyl-sn-glycerol 3-phosphate + Acyl carrier protein in the cytosol. Glycerol-3-phosphate acyltransferase (C18:1) (EC 2.3.1.15), encoded by WP_012019215.1.
- Glycerol 3-phosphate + Nicotinamide adenine dinucleotide <=> Dihydroxyacetone phosphate + H+ + Nicotinamide adenine dinucleotide - reduced in the cytosol. Glycerol-3-phosphate dehydrogenase (NAD) (EC 1.1.1.94), encoded by WP_012018112.1 or WP_012020041.1.
- Glycerol 3-phosphate + Menaquinone 7 => Dihydroxyacetone phosphate + Menaquinol 7 in the cytosol. Glycerol 3 phosphate dehydrogenase  menaquinone 7, encoded by WP_012018112.1.
- 2-Acyl-sn-glycero-3-phosphoethanolamine (n-C16:0) + H2O => Sn-Glycero-3-phosphoethanolamine + H+ + Hexadecanoate (n-C16:0) in the cytosol. Lysophospholipase L2 (2-acylglycerophosphoethanolamine, n-C16:0) (EC 3.1.1.5), encoded by WP_041772830.1.
- Sn-Glycero-3-phosphoethanolamine + H2O => Ethanolamine + Glycerol 3-phosphate + H+ in the cytosol. Glycerophosphodiester phosphodiesterase (Glycerophosphoethanolamine) (EC 3.1.4.46), encoded by WP_011920857.1 or WP_012018142.1 or WP_012020010.1.
- 2-Acyl-sn-glycero-3-phosphoethanolamine (n-C16:0) + ATP + Hexadecanoate (n-C16:0) => AMP + Phosphatidylethanolamine (dihexadecanoyl, n-C16:0) + Diphosphate in the cytosol. 2-acyl-glycerophospho-ethanolamine acyltransferase (n-C16:0) (EC 2.3.1.40), encoded by WP_012019262.1.
- 2-Acyl-sn-glycero-3-phosphoethanolamine (n-C18:0) + H2O => Sn-Glycero-3-phosphoethanolamine + H+ + Octadecanoate (n-C18:0) in the cytosol. Lysophospholipase L2 (2-acylglycerophosphoethanolamine, n-C18:0) (EC 3.1.1.5), encoded by WP_041772830.1.
- 2-Acyl-sn-glycero-3-phosphoethanolamine (n-C18:0) + ATP + Octadecanoate (n-C18:0) => AMP + Phosphatidylethanolamine (dioctadecanoyl, n-C18:0) + Diphosphate in the cytosol. 2-acyl-glycerophospho-ethanolamine acyltransferase (n-C18:0) (EC 2.3.1.40), encoded by WP_012019262.1.
- H2O + Phosphatidylglycerophosphate (didodecanoyl, n-C12:0) => Phosphatidylglycerol (didodecanoyl, n-C12:0) + Phosphate in the periplasm. Phosphatidylglycerol phosphate phosphatase (periplasm, n-C14:0) (EC 3.1.3.27), encoded by WP_003244004.1.
- 2 Phosphatidylglycerol (didodecanoyl, n-C12:0) <=> Cardiolipin (tetradodecanoyl, n-C12:0) + Glycerol in the periplasm. Cardiolipin synthase (periplasmic, n-C12:0), encoded by WP_003246823.1 or WP_012017808.1 or WP_012018485.1 or WP_012020281.1.
- Cardiolipin (tetradodecanoyl, n-C12:0) + H2O => H+ + 1,2-didodecanoyl-sn-glycerol 3-phosphate + Phosphatidylglycerol (didodecanoyl, n-C12:0) in the periplasm. Cardiolipin hydrolase (periplasm, n-C12:0), no gene assigned.
- H2O + 1,2-didodecanoyl-sn-glycerol 3-phosphate => 1-dodecanoyl-sn-glycerol 3-phosphate + Dodecanoate (n-C12:0) + H+ in the periplasm. Phospholipase A2 (phosphatidate, n-C12:0) (periplasm) (EC 3.1.1.4), no gene assigned.
- 1-dodecanoyl-sn-glycerol 3-phosphate + H2O => Dodecanoate (n-C12:0) + Glycerol 3-phosphate + H+ in the periplasm. Lysophospholipase L1 (2-acylglycerophosphotidate, n-C12:0) (periplasm) (EC 3.1.1.5), encoded by WP_085986190.1.
- H2O + Phosphatidylglycerol (didodecanoyl, n-C12:0) => 1-Acyl-sn-glycero-3-phosphoglycerol (n-C12:0) + Dodecanoate (n-C12:0) + H+ in the periplasm. Phospholipase A2 (phosphatidylglycerol, n-C12:0) (periplasm), no gene assigned.
- 1-Acyl-sn-glycero-3-phosphoglycerol (n-C12:0) + H2O => Dodecanoate (n-C12:0) + Glycerophosphoglycerol + H+ in the periplasm. Lysophospholipase L1 (2-acylglycerophosphoglycerol, n-C12:0) (periplasm), encoded by WP_085986190.1.
- Glycerophosphoglycerol + H2O => Glycerol + Glycerol 3-phosphate + H+ in the periplasm. Glycerophosphodiester phosphodiesterase (Glycerophosphoglycerol) (EC 3.1.4.46), encoded by WP_012020010.1.
- 2 Phosphatidylglycerol (ditetradecanoyl, n-C14:0) <=> Cardiolipin (tetratetradecanoyl, n-C14:0) + Glycerol in the periplasm. Cardiolipin synthase (periplasmic, n-C14:0), encoded by WP_003246823.1 or WP_012017808.1 or WP_012018485.1.
- Cardiolipin (tetratetradecanoyl, n-C14:0) + H2O => H+ + 1,2-ditetradecanoyl-sn-glycerol 3-phosphate + Phosphatidylglycerol (ditetradecanoyl, n-C14:0) in the periplasm. Cardiolipin hydrolase (periplasm, n-C14:0), no gene assigned.
- H2O + 1,2-ditetradecanoyl-sn-glycerol 3-phosphate => 1-tetradecanoyl-sn-glycerol 3-phosphate + H+ + Tetradecanoate (n-C14:0) in the periplasm. Phospholipase A2 (phosphatidate, n-C14:0) (periplasm) (EC 3.1.1.4), no gene assigned.
- 1-tetradecanoyl-sn-glycerol 3-phosphate + H2O => Glycerol 3-phosphate + H+ + Tetradecanoate (n-C14:0) in the periplasm. Lysophospholipase L1 (2-acylglycerophosphotidate, n-C14:0) (periplasm) (EC 3.1.1.5), encoded by WP_085986190.1.
- 2 Phosphatidylglycerol (ditetradec-7-enoyl, n-C14:1) <=> Cardiolipin (tetratetradec-7-enoyl, n-C14:1) + Glycerol in the periplasm. Cardiolipin synthase (periplasmic, n-C14:1), encoded by WP_003246823.1 or WP_012017808.1 or WP_012018485.1.
- Cardiolipin (tetratetradec-7-enoyl, n-C14:1) + H2O => H+ + 1,2-ditetradec-7-enoyl-sn-glycerol 3-phosphate + Phosphatidylglycerol (ditetradec-7-enoyl, n-C14:1) in the periplasm. Cardiolipin hydrolase (periplasm, n-C14:1), no gene assigned.
- H2O + 1,2-ditetradec-7-enoyl-sn-glycerol 3-phosphate => 1-tetradec-7-enoyl-sn-glycerol 3-phosphate + H+ + Tetradecenoate (n-C14:1) in the periplasm. Phospholipase A2 (phosphatidate, n-C14:1) (periplasm) (EC 3.1.1.4), no gene assigned.
- 1-tetradec-7-enoyl-sn-glycerol 3-phosphate + H2O => Glycerol 3-phosphate + H+ + Tetradecenoate (n-C14:1) in the periplasm. Lysophospholipase L1 (2-acylglycerophosphotidate, n-C14:1) (periplasm) (EC 3.1.1.5), encoded by WP_085986190.1.
- 2 Phosphatidylglycerol (dihexadecanoyl, n-C16:0) <=> Cardiolipin (tetrahexadecanoyl, n-C16:0) + Glycerol in the periplasm. Cardiolipin synthase (periplasmic, n-C16:0), encoded by WP_003246823.1 or WP_012017808.1 or WP_012018485.1 or WP_012020281.1.
- Cardiolipin (tetrahexadecanoyl, n-C16:0) + H2O => H+ + 1,2-dihexadecanoyl-sn-glycerol 3-phosphate + Phosphatidylglycerol (dihexadecanoyl, n-C16:0) in the periplasm. Cardiolipin hydrolase (periplasm, n-C16:0), no gene assigned.
- H2O + 1,2-dihexadecanoyl-sn-glycerol 3-phosphate => 1-hexadecanoyl-sn-glycerol 3-phosphate + H+ + Hexadecanoate (n-C16:0) in the periplasm. Phospholipase A2 (phosphatidate, n-C16:0) (periplasm) (EC 3.1.1.4), no gene assigned.
- 1-hexadecanoyl-sn-glycerol 3-phosphate + H2O => Glycerol 3-phosphate + H+ + Hexadecanoate (n-C16:0) in the periplasm. Lysophospholipase L1 (2-acylglycerophosphotidate, n-C16:0) (periplasm) (EC 3.1.1.5), encoded by WP_085986190.1.
- 2 Phosphatidylglycerol (dihexadec-9-enoyl, n-C16:1) <=> Cardiolipin (tetrahexadec-9-enoyl, n-C16:1) + Glycerol in the periplasm. Cardiolipin synthase (periplasmic, n-C16:1), encoded by WP_003246823.1 or WP_012017808.1 or WP_012018485.1 or WP_012020281.1.
- Cardiolipin (tetrahexadec-9-enoyl, n-C16:1) + H2O => H+ + 1,2-dihexadec-9-enoyl-sn-glycerol 3-phosphate + Phosphatidylglycerol (dihexadec-9-enoyl, n-C16:1) in the periplasm. Cardiolipin hydrolase (periplasm, n-C16:1), no gene assigned.
- H2O + 1,2-dihexadec-9-enoyl-sn-glycerol 3-phosphate => 1-hexadec-9-enoyl-sn-glycerol 3-phosphate + H+ + Hexadecenoate (n-C16:1) in the periplasm. Phospholipase A2 (phosphatidate, n-C16:1) (periplasm), no gene assigned.
- 1-hexadec-9-enoyl-sn-glycerol 3-phosphate + H2O => Glycerol 3-phosphate + H+ + Hexadecenoate (n-C16:1) in the periplasm. Lysophospholipase L1 (2-acylglycerophosphotidate, n-C16:1) (periplasm), encoded by WP_085986190.1.
- 2 Phosphatidylglycerol (dioctadecanoyl, n-C18:0) <=> Cardiolipin (tetraoctadecanoyl, n-C18:0) + Glycerol in the periplasm. Cardiolipin synthase (periplasmic, n-C18:0), encoded by WP_003246823.1 or WP_012017808.1 or WP_012018485.1 or WP_012020281.1.
- Cardiolipin (tetraoctadecanoyl, n-C18:0) + H2O => H+ + 1,2-dioctadecanoyl-sn-glycerol 3-phosphate + Phosphatidylglycerol (dioctadecanoyl, n-C18:0) in the periplasm. Cardiolipin hydrolase (periplasm, n-C18:0), no gene assigned.
- H2O + 1,2-dioctadecanoyl-sn-glycerol 3-phosphate => 1-octadecanoyl-sn-glycerol 3-phosphate + H+ + Octadecanoate (n-C18:0) in the periplasm. Phospholipase A2 (phosphatidate, n-C18:0) (periplasm) (EC 3.1.1.4), no gene assigned.
- 1-octadecanoyl-sn-glycerol 3-phosphate + H2O => Glycerol 3-phosphate + H+ + Octadecanoate (n-C18:0) in the periplasm. Lysophospholipase L1 (2-acylglycerophosphotidate, n-C18:0) (periplasm) (EC 3.1.1.5), encoded by WP_085986190.1.
- H2O + Phosphatidylglycerol (dioctadecanoyl, n-C18:0) => 1-Acyl-sn-glycero-3-phosphoglycerol (n-C18:0) + H+ + Octadecanoate (n-C18:0) in the periplasm. Phospholipase A2 (phosphatidylglycerol, n-C18:0) (periplasm), no gene assigned.
- 1-Acyl-sn-glycero-3-phosphoglycerol (n-C18:0) + H2O => Glycerophosphoglycerol + H+ + Octadecanoate (n-C18:0) in the periplasm. Lysophospholipase L1 (2-acylglycerophosphoglycerol, n-C18:0) (periplasm), encoded by WP_085986190.1.
- 2 Phosphatidylglycerol (dioctadec-11-enoyl, n-C18:1) <=> Cardiolipin (tetraoctadec-11-enoyl, n-C18:1) + Glycerol in the periplasm. Cardiolipin synthase (periplasmic, n-C18:1), encoded by WP_003246823.1 or WP_012017808.1 or WP_012018485.1 or WP_012020281.1.
- Cardiolipin (tetraoctadec-11-enoyl, n-C18:1) + H2O => H+ + 1,2-dioctadec-11-enoyl-sn-glycerol 3-phosphate + Phosphatidylglycerol (dioctadec-11-enoyl, n-C18:1) in the periplasm. Cardiolipin hydrolase (periplasm, n-C18:1), no gene assigned.
- H2O + 1,2-dioctadec-11-enoyl-sn-glycerol 3-phosphate => 1-octadec-11-enoyl-sn-glycerol 3-phosphate + H+ + Octadecenoate (n-C18:1) in the periplasm. Phospholipase A2 (phosphatidate, n-C18:1) (periplasm), no gene assigned.
- 1-octadec-11-enoyl-sn-glycerol 3-phosphate + H2O => Glycerol 3-phosphate + H+ + Octadecenoate (n-C18:1) in the periplasm. Lysophospholipase L1 (2-acylglycerophosphotidate, n-C18:1) (periplasm), encoded by WP_085986190.1.
- H2O + Phosphatidylglycerol (dioctadec-11-enoyl, n-C18:1) => 1-Acyl-sn-glycero-3-phosphoglycerol (n-C18:1) + H+ + Octadecenoate (n-C18:1) in the periplasm. Phospholipase A2 (phosphatidylglycerol, n-C18:1) (periplasm), no gene assigned.
- 1-Acyl-sn-glycero-3-phosphoglycerol (n-C18:1) + H2O => Glycerophosphoglycerol + H+ + Octadecenoate (n-C18:1) in the periplasm. Lysophospholipase L1 (2-acylglycerophosphoglycerol, n-C18:1) (periplasm), encoded by WP_085986190.1.
- H2O + Phosphatidylglycerophosphate (dihexadecanoyl, n-C16:0) => Phosphatidylglycerol (dihexadecanoyl, n-C16:0) + Phosphate in the periplasm. Phosphatidylglycerol phosphate phosphatase (periplasm, n-C16:0) (EC 3.1.3.27), encoded by WP_003244004.1.
- H2O + Phosphatidylglycerophosphate (dihexadec-9-enoyl, n-C16:1) => Phosphatidylglycerol (dihexadec-9-enoyl, n-C16:1) + Phosphate in the periplasm. Phosphatidylglycerol phosphate phosphatase (periplasm, n-C16:1) (EC 3.1.3.27), encoded by WP_003244004.1.
- H2O + Phosphatidylglycerophosphate (dioctadecanoyl, n-C18:0) => Phosphatidylglycerol (dioctadecanoyl, n-C18:0) + Phosphate in the periplasm. Phosphatidylglycerol phosphate phosphatase (periplasm, n-C18:0) (EC 3.1.3.27), encoded by WP_003244004.1.
- H2O + Phosphatidylglycerophosphate (dioctadec-11-enoyl, n-C18:1) => Phosphatidylglycerol (dioctadec-11-enoyl, n-C18:1) + Phosphate in the periplasm. Phosphatidylglycerol phosphate phosphatase (periplasm, n-C18:1) (EC 3.1.3.27), encoded by WP_003244004.1.
- H2O + Phosphatidylethanolamine (ditetradec-7-enoyl, n-C14:1) => 2-Acyl-sn-glycero-3-phosphoethanolamine (n-C14:1) + H+ + Tetradecenoate (n-C14:1) in the periplasm. Phospholipase A1 (phosphatidylethanolamine, n-C14:1) (periplasm), no gene assigned.
- H2O + Phosphatidylethanolamine (didodecanoyl, n-C12:0) => 1-Acyl-sn-glycero-3-phosphoethanolamine (n-C12:0) + Dodecanoate (n-C12:0) + H+ in the periplasm. Phospholipase A2 (phosphatidylethanolamine, n-C12:0) (periplasm), no gene assigned.
- 1-Acyl-sn-glycero-3-phosphoethanolamine (n-C12:0) + H2O => Dodecanoate (n-C12:0) + Sn-Glycero-3-phosphoethanolamine + H+ in the periplasm. Lysophospholipase L1 (2-acylglycerophosphoethanolamine, n-C12:0) (periplasm), encoded by WP_085986190.1.
- Sn-Glycero-3-phosphoethanolamine + H2O => Ethanolamine + Glycerol 3-phosphate + H+ in the periplasm. Glycerophosphodiester phosphodiesterase (Glycerophosphoethanolamine) (EC 3.1.4.46), encoded by WP_012020010.1.
- H2O + Phosphatidylethanolamine (dihexadecanoyl, n-C16:0) => 1-Acyl-sn-glycero-3-phosphoethanolamine (n-C16:0) + H+ + Hexadecanoate (n-C16:0) in the periplasm. Phospholipase A2 (phosphatidylethanolamine, n-C16:0) (periplasm), no gene assigned.
- 1-Acyl-sn-glycero-3-phosphoethanolamine (n-C16:0) + H2O => Sn-Glycero-3-phosphoethanolamine + H+ + Hexadecanoate (n-C16:0) in the periplasm. Lysophospholipase L1 (2-acylglycerophosphoethanolamine, n-C16:0) (periplasm), encoded by WP_085986190.1.
- H2O + Phosphatidylethanolamine (dihexadec-9enoyl, n-C16:1) => 1-Acyl-sn-glycero-3-phosphoethanolamine (n-C16:1) + H+ + Hexadecenoate (n-C16:1) in the periplasm. Phospholipase A2 (phosphatidylethanolamine, n-C16:1) (periplasm), no gene assigned.
- 1-Acyl-sn-glycero-3-phosphoethanolamine (n-C16:1) + H2O => Sn-Glycero-3-phosphoethanolamine + H+ + Hexadecenoate (n-C16:1) in the periplasm. Lysophospholipase L1 (2-acylglycerophosphoethanolamine, n-C16:1) (periplasm), encoded by WP_085986190.1.
- H2O + Phosphatidylethanolamine (dioctadecanoyl, n-C18:0) => 1-Acyl-sn-glycero-3-phosphoethanolamine (n-C18:0) + H+ + Octadecanoate (n-C18:0) in the periplasm. Phospholipase A2 (phosphatidylethanolamine, n-C18:0) (periplasm), no gene assigned.
- 1-Acyl-sn-glycero-3-phosphoethanolamine (n-C18:0) + H2O => Sn-Glycero-3-phosphoethanolamine + H+ + Octadecanoate (n-C18:0) in the periplasm. Lysophospholipase L1 (2-acylglycerophosphoethanolamine, n-C18:0) (periplasm), encoded by WP_085986190.1.
- H2O + Phosphatidylethanolamine (dioctadec-11-enoyl, n-C18:1) => 1-Acyl-sn-glycero-3-phosphoethanolamine (n-C18:1) + H+ + Octadecenoate (n-C18:1) in the periplasm. Phospholipase A2 (phosphatidylethanolamine, n-C18:1) (periplasm), no gene assigned.
- 1-Acyl-sn-glycero-3-phosphoethanolamine (n-C18:1) + H2O => Sn-Glycero-3-phosphoethanolamine + H+ + Octadecenoate (n-C18:1) in the periplasm. Lysophospholipase L1 (2-acylglycerophosphoethanolamine, n-C18:1) (periplasm), encoded by WP_085986190.1.

Genes: WP_012019262.1, WP_003245177.1, WP_080518495.1, WP_003240996.1, WP_012017801.1, WP_012018269.1, WP_011920370.1, WP_004373527.1, WP_003246823.1, WP_012017808.1, WP_012018485.1, WP_012020281.1, WP_003245304.1, WP_012018778.1, WP_011920365.1, WP_012019184.1, WP_012019215.1, WP_012018112.1, WP_012020041.1, WP_012020010.1, WP_011920857.1, WP_012018142.1, WP_085986190.1, WP_041772830.1, WP_003244004.1, WP_003240624.1, WP_003246535.1, WP_003243166.1